Pathway: Oxidative phosphorylation - Pseudomonas sp. W03
KEGG pathway pswo00190
Organism: Pseudomonas sp. W03 (Prokaryotes > Bacteria > other Gammaproteobacteria > Pseudomonas)
Projected from a reference pathway through KEGG orthologs, so not all of it need apply to this organism.
Class: Metabolism > Energy metabolism

## Reactions
Succinate + Quinone => Fumarate + Hydroquinone. Quinone + Succinate <=> Hydroquinone + Fumarate (R02164, EC 1.3.5.1). Catalysed by succinate dehydrogenase flavoprotein subunit: sdhA (SD196_16625); succinate dehydrogenase iron-sulfur subunit: SD196_16620; succinate dehydrogenase cytochrome b subunit: sdhC (SD196_16635); succinate dehydrogenase membrane anchor subunit: sdhD (SD196_16630).
Ubiquinone + NADH + H+ => Ubiquinol + NAD+. Ubiquinone + NADH + H+ + 4 H+ <=> Ubiquinol + NAD+ + 4 H+ (R11945, EC 7.1.1.2). Catalysed by NADH-quinone oxidoreductase subunit A: ndhC (SD196_16390); NADH-quinone oxidoreductase subunit B: SD196_16395; NADH-quinone oxidoreductase subunit E: nuoE (SD196_16405); NADH-quinone oxidoreductase subunit F: nuoF (SD196_16410); NADH-quinone oxidoreductase subunit G: nuoG (SD196_16415); NADH-quinone oxidoreductase subunit H: nuoH (SD196_16420); NADH-quinone oxidoreductase subunit I: nuoI (SD196_16425); NADH-quinone oxidoreductase subunit J: nuoJ (SD196_16430); NADH-quinone oxidoreductase subunit K: nuoK (SD196_16435); NADH-quinone oxidoreductase subunit L: nuoL (SD196_16440); NADH-quinone oxidoreductase subunit M: nuoM (SD196_16445); NADH-quinone oxidoreductase subunit N: nuoN (SD196_16450); NADH-quinone oxidoreductase subunit C/D: nuoC (SD196_16400).

## Other genes on the map
SD196_04650: NAD(P)/FAD-dependent oxidoreductase [K03885; EC 1.6.5.9]
SD196_14325: FAD-dependent oxidoreductase [K03885; EC 1.6.5.9]
petA (SD196_05335): (GenBank) ubiquinol-cytochrome c reductase iron-sulfur subunit [K00411; EC 7.1.1.8]
SD196_05340: cytochrome bc complex cytochrome b subunit [K00412]
SD196_05345: cytochrome c1 [K00413]
cyoE (SD196_00505): (GenBank) heme o synthase [K02257; EC 2.5.1.141]
cyoE (SD196_04645): (GenBank) heme o synthase [K02257; EC 2.5.1.141]
cyoD (SD196_04640): (GenBank) cytochrome o ubiquinol oxidase subunit IV [K02300]
SD196_00530: cytochrome c oxidase subunit 3 [K02276; EC 7.1.1.9]
ctaD (SD196_00540): (GenBank) cytochrome c oxidase subunit I [K02274; EC 7.1.1.9]
coxB (SD196_00545): (GenBank) cytochrome c oxidase subunit II [K02275; EC 7.1.1.9]
SD196_00535: cytochrome c oxidase assembly protein [K02258]
SD196_00510: COX15/CtaA family protein [K02259; EC 1.17.99.9]
ccoN (SD196_08395): (GenBank) cytochrome-c oxidase, cbb3-type subunit I [K00404; EC 7.1.1.9]
ccoN (SD196_16995): (GenBank) cytochrome-c oxidase, cbb3-type subunit I [K00404; EC 7.1.1.9]
ccoN (SD196_17640): (GenBank) cytochrome-c oxidase, cbb3-type subunit I [K00404; EC 7.1.1.9]
ccoN (SD196_17660): (GenBank) cytochrome-c oxidase, cbb3-type subunit I [K00404; EC 7.1.1.9]
ccoO (SD196_17645): (GenBank) cytochrome-c oxidase, cbb3-type subunit II [K00405]
ccoO (SD196_17665): (GenBank) cytochrome-c oxidase, cbb3-type subunit II [K00405]
SD196_17650: cbb3-type cytochrome c oxidase subunit 3 [K00407]
SD196_17670: cbb3-type cytochrome c oxidase subunit 3 [K00407]
ccoP (SD196_17655): (GenBank) cytochrome-c oxidase, cbb3-type subunit III [K00406]
ccoP (SD196_17675): (GenBank) cytochrome-c oxidase, cbb3-type subunit III [K00406]
cyoC (SD196_04635): (GenBank) cytochrome o ubiquinol oxidase subunit III [K02299]
cyoB (SD196_04630): (GenBank) cytochrome o ubiquinol oxidase subunit I [K02298; EC 7.1.1.3]
cyoA (SD196_04625): (GenBank) ubiquinol oxidase subunit II [K02297; EC 7.1.1.3]
SD196_23670: cytochrome ubiquinol oxidase subunit I [K00425; EC 7.1.1.7]
cydB (SD196_23665): (GenBank) cytochrome d ubiquinol oxidase subunit II [K00426; EC 7.1.1.7]
SD196_10365: cache domain-containing protein [K08738]
SD196_15165: c-type cytochrome [K08738]
SD196_27065: c-type cytochrome [K08738]
atpA (SD196_27545): (GenBank) F0F1 ATP synthase subunit alpha [K02111; EC 7.1.2.2, 7.2.2.1]
atpD (SD196_27535): (GenBank) F0F1 ATP synthase subunit beta [K02112; EC 7.1.2.2, 7.2.2.1]
atpG (SD196_27540): (GenBank) F0F1 ATP synthase subunit gamma [K02115]
SD196_27550: F0F1 ATP synthase subunit delta [K02113]
SD196_27530: F0F1 ATP synthase subunit epsilon [K02114]
atpB (SD196_27565): (GenBank) F0F1 ATP synthase subunit A [K02108]
SD196_27555: F0F1 ATP synthase subunit B [K02109]
atpE (SD196_27560): (GenBank) F0F1 ATP synthase subunit C [K02110]
ppa (SD196_03990): (GenBank) inorganic diphosphatase [K01507; EC 3.6.1.1]
ppk1 (SD196_01420): (GenBank) polyphosphate kinase 1 [K00937; EC 2.7.4.1]
ppk2 (SD196_05745): (GenBank) polyphosphate kinase 2 [K22468; EC 2.7.4.34]
ppk2 (SD196_15700): (GenBank) polyphosphate kinase 2 [K22468; EC 2.7.4.34]
ppk2 (SD196_26125): (GenBank) polyphosphate kinase 2 [K22468; EC 2.7.4.34]

## Modules complete in this genome
Cytochrome c oxidase, cbb3-type (M00156)
NADH:quinone oxidoreductase, prokaryotes (M00144)
Succinate dehydrogenase, prokaryotes (M00149)
Cytochrome bc1 complex respiratory unit (M00151)
Cytochrome c oxidase, prokaryotes (M00155)
Cytochrome o ubiquinol oxidase (M00417)
F-type ATPase, prokaryotes and chloroplasts (M00157)
